One subsystem of Lactobacillus salivarius DSM 20555 = ATCC 11741 (Tjmoutinho/Lactobacillus), a genome-scale metabolic model of Ligilactobacillus salivarius DSM 20555 = ATCC 11741: 3 reactions and 5 genes.
The model file names no subsystems; reactions are grouped by the subsystem or pathway that their identifiers have in BiGG, VMH, KEGG or MetaCyc, so a group may be only a fragment of its pathway.

1. ATP:D-fructose-6-phosphate 1-phosphotransferase, EC 2.7.1.11
   ATP + D-fructose-6-phosphate ⇌ ADP + H+ + D-fructose-1,6-bisphosphate  (cytosol)
   Genes: 1423799_._3_._peg_._56 or (1423799_._3_._peg_._1262 or 1423799_._3_._peg_._306)

2. D-Fructose-1,6-bisphosphate 1-phosphohydrolase, EC 3.1.3.11
   H2O + D-fructose-1,6-bisphosphate → Phosphate + D-fructose-6-phosphate  (cytosol)
   Genes: 1423799_._3_._peg_._965

3. D-fructose-1,6-bisphosphate D-glyceraldehyde-3-phosphate-lyase (glycerone-phosphate-forming), EC 4.1.2.13
   D-fructose-1,6-bisphosphate ⇌ Glycerone-phosphate + Glyceraldehyde3-phosphate  (cytosol)
   Genes: 1423799_._3_._peg_._994

Genes: 1423799_._3_._peg_._56, 1423799_._3_._peg_._1262, 1423799_._3_._peg_._306, 1423799_._3_._peg_._965, 1423799_._3_._peg_._994

Subsystem: Methane metabolism